Cardiolipin Biosynthesis CL(18:1(9Z)/22:5(4Z,7Z,10Z,13Z,16Z)/14:0/16:1(9Z)) (PW298978)

Organism: Mus musculus
Category: Metabolic
Propagated by homology from PW217606

Reactions among these elements
1. Dihydroxyacetone phosphate + NADH => Glycerol 3-phosphate + NAD; enzyme: Glycerol-3-phosphate dehydrogenase [NAD(+)], cytoplasmic (Gpd1)
2. Oleoyl-CoA + Glycerol 3-phosphate => Coenzyme A + LysoPA(18:1(9Z)/0:0); enzyme: Glycerol-3-phosphate acyltransferase (Gpam), glycerol-3-phosphate acyltransferase
3. LysoPA(18:1(9Z)/0:0) + Osbondoyl-CoA => PA(18:1(9Z)/22:5(4Z,7Z,10Z,13Z,16Z)) + Coenzyme A; enzyme: 1-Acyl-sn-glycerol-3-phosphate acyltransferase epsilon (Agpat5)
4. Cytidine triphosphate + PA(18:1(9Z)/22:5(4Z,7Z,10Z,13Z,16Z)) => Pyrophosphate + CDP-DG(18:1(9Z)/22:5(4Z,7Z,10Z,13Z,16Z)); enzyme: Phosphatidate cytidylyltransferase 2 (Cds2)
5. CDP-DG(18:1(9Z)/22:5(4Z,7Z,10Z,13Z,16Z)) + Glycerol 3-phosphate => PGP(18:1(9Z)/22:5(4Z,7Z,10Z,13Z,16Z)) + Cytidine monophosphate; enzyme: CDP-diacylglycerol--glycerol-3-phosphate 3-phosphatidyltransferase, mitochondrial (Pgs1)

Proteins
Glycerol-3-phosphate dehydrogenase [NAD(+)], cytoplasmic (Gpd1, P13707); Glycerol-3-phosphate dehydrogenase [NAD(+)], cytoplasmic (Gpd1, Q5DTS5); 1-Acyl-sn-glycerol-3-phosphate acyltransferase epsilon (Agpat5, Q9D1E8); 1-acyl-sn-glycerol-3-phosphate acyltransferase epsilon (Agpat5, Q8CGN6); Phosphatidate cytidylyltransferase 2 (Cds2, Q99L43); Phosphatidate cytidylyltransferase 2 (Cds2, Q6NSU1); CDP-diacylglycerol--glycerol-3-phosphate 3-phosphatidyltransferase, mitochondrial (Pgs1, Q8BHF7); CDP-diacylglycerol--glycerol-3-phosphate 3-phosphatidyltransferase, mitochondrial (Pgs1, Q8R4R7); Phosphatidylglycerophosphatase and protein-tyrosine phosphatase 1 (Ptpmt1, Q66GT5); Phosphatidylglycerophosphatase and protein-tyrosine phosphatase 1 (Ptpmt1, Q9D622); Glycerol-3-phosphate acyltransferase; Cardiolipin synthase

Genes in the diagram
Gpam, Crls1

Metabolites
CDP-DG(14:0/16:1(9Z)); CDP-DG(18:1(9Z)/22:5(4Z,7Z,10Z,13Z,16Z)); Coenzyme A; Cytidine monophosphate; Cytidine triphosphate; Dihydroxyacetone phosphate; Glycerol 3-phosphate; Hydrogen Ion; LysoPA(18:1(9Z)/0:0); NAD; NADH; Oleoyl-CoA; Osbondoyl-CoA; PA(18:1(9Z)/22:5(4Z,7Z,10Z,13Z,16Z)); PG(16:0/16:0); PGP(18:1(9Z)/22:5(4Z,7Z,10Z,13Z,16Z)); Phosphate; Pyrophosphate; Water

Description
Cardiolipin (CL) is an important component of the inner mitochondrial membrane where it constitutes about 20% of the total lipid composition. It is essential for the optimal function of numerous enzymes that are involved in mitochondrial energy metabolism (Wikipedia). Cardiolipin biosynthesis occurs mainly in the mitochondria, but there also exists an alternative synthesis route for CDP-diacylglycerol that takes place in the endoplasmic reticulum. This second route may supplement this pathway. All membrane-localized enzymes are coloured dark green in the image. First, dihydroxyacetone phosphate (or glycerone phosphate) from glycolysis is used by the cytosolic enzyme glycerol-3-phosphate dehydrogenase [NAD(+)] to synthesize sn-glycerol 3-phosphate. Second, the mitochondrial outer membrane enzyme glycerol-3-phosphate acyltransferase esterifies an acyl-group to the sn-1 position of sn-glycerol 3-phosphate to form 1-acyl-sn-glycerol 3-phosphate (lysophosphatidic acid or LPA). Third, the enzyme 1-acyl-sn-glycerol-3-phosphate acyltransferase converts LPA into phosphatidic acid (PA or 1,2-diacyl-sn-glycerol 3-phosphate) by esterifying an acyl-group to the sn-2 position of the glycerol backbone. PA is then transferred to the inner mitochondrial membrane to continue cardiolipin synthesis. Fourth, magnesium-dependent phosphatidate cytidylyltransferase catalyzes the conversion of PA into CDP-diacylglycerol. Fifth, CDP-diacylglycerol--glycerol-3-phosphate 3-phosphatidyltransferase synthesizes phosphatidylglycerophosphate (PGP). Sixth, phosphatidylglycerophosphatase and protein-tyrosine phosphatase dephosphorylates PGP to form phosphatidylglycerol (PG). Last, cardiolipin synthase catalyzes the synthesis of cardiolipin by transferring a phosphatidyl group from a second CDP-diacylglycerol to PG. It requires a divalent metal cation cofactor.